One subsystem of Lactobacillus paracasei subsp. paracasei Lpp43 (Tjmoutinho/Lactobacillus), a genome-scale metabolic model of Lacticaseibacillus paracasei subsp. paracasei Lpp43: 7 reactions and 8 genes.
The model file names no subsystems; reactions are grouped by the subsystem or pathway that their identifiers have in BiGG, VMH, KEGG or MetaCyc, so a group may be only a fragment of its pathway.

1. ATP:thiamine diphosphotransferase, EC 2.7.6.2
   ATP + Thiamin <-> AMP + TPP + H+  (cytosol)
   Genes: 1256212_._3_._peg_._2864

2. ATP:thiamin-phosphate phosphotransferase, EC 2.7.4.16
   ATP + H+ + Thiamine phosphate <-> ADP + TPP  (cytosol)
   Genes: 1256212_._3_._peg_._2225

3. Thiamin hydrolase, EC 3.5.99.2
   H2O + Thiamin -> H+ + Toxopyrimidine + 4-Methyl-5--2-hydroxyethyl-thiazole  (cytosol)
   Genes: 1256212_._3_._peg_._399 or 1256212_._3_._peg_._1384

4. ATP:4-amino-5-hydroxymethyl-2-methylpyrimidine 5-phosphotransferase, EC 2.7.1.49
   ATP + Toxopyrimidine <-> ADP + H+ + 4-Amino-5-phosphomethyl-2-methylpyrimidine  (cytosol)
   Genes: 1256212_._3_._peg_._177 or 1256212_._3_._peg_._395

5. ATP:4-amino-2-methyl-5-phosphomethylpyrimidine phosphotransferase, EC 2.7.4.7
   ATP + H+ + 4-Amino-5-phosphomethyl-2-methylpyrimidine <-> ADP + 4-Amino-2-methyl-5-diphosphomethylpyrimidine  (cytosol)
   Genes: 1256212_._3_._peg_._177 or 1256212_._3_._peg_._395

6. 2-methyl-4-amino-5-hydroxymethylpyrimidine-diphosphate:4-methyl-5-(2-phosphoethyl)-thiazole 2-methyl-4-aminopyridine-5-methenyltransferase, EC 2.5.1.3
   4-Methyl-5--2-phosphoethyl-thiazole + 4-Amino-2-methyl-5-diphosphomethylpyrimidine <-> PPi + Thiamine phosphate  (cytosol)
   Genes: 1256212_._3_._peg_._396

7. ATP:4-methyl-5-(2-hydroxyethyl)-thiazole 2-phosphotransferase, EC 2.7.1.50
   ATP + 4-Methyl-5--2-hydroxyethyl-thiazole <-> ADP + H+ + 4-Methyl-5--2-phosphoethyl-thiazole  (cytosol)
   Genes: 1256212_._3_._peg_._397

Genes: 1256212_._3_._peg_._396, 1256212_._3_._peg_._177, 1256212_._3_._peg_._395, 1256212_._3_._peg_._2864, 1256212_._3_._peg_._399, 1256212_._3_._peg_._1384, 1256212_._3_._peg_._397, 1256212_._3_._peg_._2225

Subsystem: Thiamine metabolism